Glycerolipid metabolism in an organism or community that the file does not name (part 3 of 3)
Subsystem of tarmodel3 (hongzhonglu/AlphaGEM), a genome-scale metabolic model of an organism or community that the file does not name. It holds 365 reactions and 41 genes.

reaction | equation | compartment | EC | gene rule | PMID
r_3327: PE phospholipase A2 (1-18:1, 2-16:1), lipid particle | H2O + phosphatidylethanolamine (1-18:1, 2-16:1) => H+ + palmitoleate + 1-acylglycerophosphoethanolamine (18:1) | lp | 3.1.1.3 | A0A1D8PIX8 | 22345606
r_3315: lysoPE (1-18:1) oleoyl-CoA acyltransferase, lipid particle | oleoyl-CoA + 1-acylglycerophosphoethanolamine (18:1) => CoA + phosphatidylethanolamine (1-18:1, 2-18:1) | lp | 3.1.1.3 | A0A1D8PL60 | 20016004
r_3331: PE phospholipase A2 (1-18:1, 2-18:1), lipid particle | H2O + phosphatidylethanolamine (1-18:1, 2-18:1) => H+ + oleate + 1-acylglycerophosphoethanolamine (18:1) | lp | 3.1.1.3 | A0A1D8PIX8 | 22345606
r_4277: acyl-CoA:sn-glycerol-3-phosphate 1-O-acyltransferase | Acyl-CoA + 1-acyl-sn-glycerol 3-phosphate <=> CoA + 1,2-diacyl-sn-glycerol 3-phosphate | er | 2.3.1.51 | A0A1D8PD80 or A0A1D8PIA5 or A0A1D8PRJ0 or A0A1D8PJM5 or A0A1D8PHY7 or Q5ADY2 or A0A1D8PJC7 | -
r_4291: D-Glyceraldehyde:NAD+ oxidoreductase | D-glyceraldehyde + H2O + NAD <=> 2 H+ + NADH + D-Glycerate | cytosol | 1.2.1.3 | Q5AH20 or A0A1D8PC76 | -
r_4342: Glycerol-2-phosphate phosphohydrolase | H2O + glycerol 2-phosphate(2-) => glycerol + phosphate | cytosol | 3.1.3.19 | - | -
r_4435: glycerol-1-phosphate phosphohydrolase | H2O + glycerol 1-phosphate => glycerol + phosphate | cytosol | - | Q5A7M9 | -
r_2352: PA phosphatase (1-16:0, 2-16:1), vacuolar membrane | phosphatidate (1-16:0, 2-16:1) + H2O => phosphate + diglyceride (1-16:0, 2-16:1) + 2 H+ | vm | 3.1.3.4, 3.1.3.81 | Q59TT9 or Q59W68 or Q5AH74 or A0A1D8PPA6 | 22345606
r_2353: PA phosphatase (1-16:0, 2-18:1), vacuolar membrane | H2O + phosphatidate (1-16:0, 2-18:1) => phosphate + diglyceride (1-16:0, 2-18:1) + 2 H+ | vm | 3.1.3.4, 3.1.3.81 | Q59TT9 or Q59W68 or Q5AH74 or A0A1D8PPA6 | 22345606
r_2354: PA phosphatase (1-16:1, 2-16:1), vacuolar membrane | H2O + phosphatidate (1-16:1, 2-16:1) => phosphate + diglyceride (1-16:1, 2-16:1) + 2 H+ | vm | 3.1.3.4, 3.1.3.81 | Q59TT9 or Q59W68 or Q5AH74 or A0A1D8PPA6 | 22345606
r_2355: PA phosphatase (1-16:1, 2-18:1), vacuolar membrane | H2O + phosphatidate (1-16:1, 2-18:1) => phosphate + diglyceride (1-16:1, 2-18:1) + 2 H+ | vm | 3.1.3.4, 3.1.3.81 | Q59TT9 or Q59W68 or Q5AH74 or A0A1D8PPA6 | 22345606
r_2356: PA phosphatase (1-18:0, 2-16:1), vacuolar membrane | H2O + phosphatidate (1-18:0, 2-16:1) => phosphate + diglyceride (1-18:0, 2-16:1) + 2 H+ | vm | 3.1.3.4, 3.1.3.81 | Q59TT9 or Q59W68 or Q5AH74 or A0A1D8PPA6 | 22345606
r_2357: PA phosphatase (1-18:0, 2-18:1), vacuolar membrane | H2O + phosphatidate (1-18:0, 2-18:1) => phosphate + diglyceride (1-18:0, 2-18:1) + 2 H+ | vm | 3.1.3.4, 3.1.3.81 | Q59TT9 or Q59W68 or Q5AH74 or A0A1D8PPA6 | 22345606
r_2358: PA phosphatase (1-18:1, 2-16:1), vacuolar membrane | H2O + phosphatidate (1-18:1, 2-16:1) => phosphate + diglyceride (1-18:1, 2-16:1) + 2 H+ | vm | 3.1.3.4, 3.1.3.81 | Q59TT9 or Q59W68 or Q5AH74 or A0A1D8PPA6 | 22345606
r_2359: PA phosphatase (1-18:1, 2-18:1), vacuolar membrane | H2O + phosphatidate (1-18:1, 2-18:1) => phosphate + diglyceride (1-18:1, 2-18:1) + 2 H+ | vm | 3.1.3.4, 3.1.3.81 | Q59TT9 or Q59W68 or Q5AH74 or A0A1D8PPA6 | 22345606
r_2360: PA phosphatase (1-16:0, 2-16:1), Golgi membrane | phosphatidate (1-16:0, 2-16:1) + H2O => phosphate + diglyceride (1-16:0, 2-16:1) + 2 H+ | gm | 3.1.3.-, 3.1.3.4 | Q59TT9 | 22345606
r_2361: PA phosphatase (1-16:0, 2-18:1), Golgi membrane | H2O + phosphatidate (1-16:0, 2-18:1) => phosphate + diglyceride (1-16:0, 2-18:1) + 2 H+ | gm | 3.1.3.-, 3.1.3.4 | Q59TT9 | 22345606
r_2362: PA phosphatase (1-16:1, 2-16:1), Golgi membrane | H2O + phosphatidate (1-16:1, 2-16:1) => phosphate + diglyceride (1-16:1, 2-16:1) + 2 H+ | gm | 3.1.3.-, 3.1.3.4 | Q59TT9 | 22345606
r_2363: PA phosphatase (1-16:1, 2-18:1), Golgi membrane | H2O + phosphatidate (1-16:1, 2-18:1) => phosphate + diglyceride (1-16:1, 2-18:1) + 2 H+ | gm | 3.1.3.-, 3.1.3.4 | Q59TT9 | 22345606
r_2364: PA phosphatase (1-18:0, 2-16:1), Golgi membrane | H2O + phosphatidate (1-18:0, 2-16:1) => phosphate + diglyceride (1-18:0, 2-16:1) + 2 H+ | gm | 3.1.3.-, 3.1.3.4 | Q59TT9 | 22345606
r_2365: PA phosphatase (1-18:0, 2-18:1), Golgi membrane | H2O + phosphatidate (1-18:0, 2-18:1) => phosphate + diglyceride (1-18:0, 2-18:1) + 2 H+ | gm | 3.1.3.-, 3.1.3.4 | Q59TT9 | 22345606
r_2366: PA phosphatase (1-18:1, 2-16:1), Golgi membrane | H2O + phosphatidate (1-18:1, 2-16:1) => phosphate + diglyceride (1-18:1, 2-16:1) + 2 H+ | gm | 3.1.3.-, 3.1.3.4 | Q59TT9 | 22345606
r_2367: PA phosphatase (1-18:1, 2-18:1), Golgi membrane | H2O + phosphatidate (1-18:1, 2-18:1) => phosphate + diglyceride (1-18:1, 2-18:1) + 2 H+ | gm | 3.1.3.-, 3.1.3.4 | Q59TT9 | 22345606
r_2400: diacylglycerol acyltransferase (1-16:0, 2-16:1, 3-16:0), lipid particle | palmitoyl-CoA + diglyceride (1-16:0, 2-16:1) => CoA + triglyceride (1-16:0, 2-16:1, 3-16:0) | lp | 2.3.1.20, 2.3.1.22 | Q59SS8 | 22345606
r_3264: TAG lipase (1-16:0, 2-16:1, 3-16:0), lipid particle | triglyceride (1-16:0, 2-16:1, 3-16:0) + H2O => H+ + palmitate + diglyceride (1-16:0, 2-16:1) | lp | 3.1.1.-, 3.1.1.3 | A0A1D8PL60 or Q5A4N0 or A0A1D8PIX8 or Q5AM72 or A0A1D8PIA5 or A0A1D8PRJ0 or A0A1D8PDD7 | 22345606
r_2408: diacylglycerol acyltransferase (1-16:0, 2-16:1, 3-16:1), lipid particle | palmitoleoyl-CoA(4-) + diglyceride (1-16:0, 2-16:1) => CoA + triglyceride (1-16:0, 2-16:1, 3-16:1) | lp | 2.3.1.20, 2.3.1.22 | Q59SS8 | 22345606
r_3265: TAG lipase (1-16:0, 2-16:1, 3-16:1), lipid particle | triglyceride (1-16:0, 2-16:1, 3-16:1) + H2O => H+ + palmitoleate + diglyceride (1-16:0, 2-16:1) | lp | 3.1.1.-, 3.1.1.3 | A0A1D8PL60 or A0A1D8PIX8 or Q5AM72 or A0A1D8PIA5 or A0A1D8PRJ0 or A0A1D8PDD7 | 22345606
r_2416: diacylglycerol acyltransferase (1-16:0, 2-16:1, 3-18:0), lipid particle | stearoyl-CoA + diglyceride (1-16:0, 2-16:1) => CoA + triglyceride (1-16:0, 2-16:1, 3-18:0) | lp | 2.3.1.20, 2.3.1.22 | Q59SS8 | 22345606
r_3266: TAG lipase (1-16:0, 2-16:1, 3-18:0), lipid particle | triglyceride (1-16:0, 2-16:1, 3-18:0) + H2O => H+ + stearate + diglyceride (1-16:0, 2-16:1) | lp | 3.1.1.-, 3.1.1.3 | A0A1D8PL60 or A0A1D8PIX8 or Q5AM72 or A0A1D8PIA5 or A0A1D8PRJ0 or A0A1D8PDD7 | 22345606
r_2424: diacylglycerol acyltransferase (1-16:0, 2-16:1, 3-18:1), lipid particle | oleoyl-CoA + diglyceride (1-16:0, 2-16:1) => CoA + triglyceride (1-16:0, 2-16:1, 3-18:1) | lp | 2.3.1.20, 2.3.1.22 | Q59SS8 | 22345606
r_3267: TAG lipase (1-16:0, 2-16:1, 3-18:1), lipid particle | triglyceride (1-16:0, 2-16:1, 3-18:1) + H2O => H+ + oleate + diglyceride (1-16:0, 2-16:1) | lp | 3.1.1.-, 3.1.1.3 | A0A1D8PL60 or A0A1D8PIX8 or Q5AM72 or A0A1D8PIA5 or A0A1D8PRJ0 or A0A1D8PDD7 | 22345606
r_3296: DAG lipase (1-16:0, 2-16:1), lipid particle | diglyceride (1-16:0, 2-16:1) + H2O => H+ + palmitoleate + 1-monoglyceride (16:0) | lp | 3.1.1.3 | A0A1D8PL60 | 22345606
r_3308: MAG lipase (1-16:0), lipid particle | H2O + 1-monoglyceride (16:0) => H+ + palmitate + glycerol | lp | 3.1.1.23 | A0A1D8PR14 or A0A1D8PHY7 or Q5ABA5 or Q5ADY2 or A0A1D8PEQ8 or A0A1D8PHY7 or A0A1D8PJC7 | 22345606
r_2401: diacylglycerol acyltransferase (1-16:0, 2-18:1, 3-16:0), lipid particle | palmitoyl-CoA + diglyceride (1-16:0, 2-18:1) => CoA + triglyceride (1-16:0, 2-18:1, 3-16:0) | lp | 2.3.1.20, 2.3.1.22 | Q59SS8 | 22345606
r_3280: TAG lipase (1-16:0, 2-18:1, 3-16:0), lipid particle | triglyceride (1-16:0, 2-18:1, 3-16:0) + H2O => H+ + palmitate + diglyceride (1-16:0, 2-18:1) | lp | 3.1.1.-, 3.1.1.3 | A0A1D8PL60 or A0A1D8PIX8 or Q5AM72 or A0A1D8PIA5 or A0A1D8PRJ0 or A0A1D8PDD7 | 22345606
r_2409: diacylglycerol acyltransferase (1-16:0, 2-18:1, 3-16:1), lipid particle | palmitoleoyl-CoA(4-) + diglyceride (1-16:0, 2-18:1) => CoA + triglyceride (1-16:0, 2-18:1, 3-16:1) | lp | 2.3.1.20, 2.3.1.22 | Q59SS8 | 22345606
r_3281: TAG lipase (1-16:0, 2-18:1, 3-16:1), lipid particle | triglyceride (1-16:0, 2-18:1, 3-16:1) + H2O => H+ + palmitoleate + diglyceride (1-16:0, 2-18:1) | lp | 3.1.1.-, 3.1.1.3 | A0A1D8PL60 or A0A1D8PIX8 or Q5AM72 or A0A1D8PIA5 or A0A1D8PRJ0 or A0A1D8PDD7 | 22345606
r_2417: diacylglycerol acyltransferase (1-16:0, 2-18:1, 3-18:0), lipid particle | stearoyl-CoA + diglyceride (1-16:0, 2-18:1) => CoA + triglyceride (1-16:0, 2-18:1, 3-18:0) | lp | 2.3.1.20, 2.3.1.22 | Q59SS8 | 22345606
r_3282: TAG lipase (1-16:0, 2-18:1, 3-18:0), lipid particle | triglyceride (1-16:0, 2-18:1, 3-18:0) + H2O => H+ + stearate + diglyceride (1-16:0, 2-18:1) | lp | 3.1.1.-, 3.1.1.3 | A0A1D8PL60 or A0A1D8PIX8 or Q5AM72 or A0A1D8PIA5 or A0A1D8PRJ0 or A0A1D8PDD7 | 22345606
r_2425: diacylglycerol acyltransferase (1-16:0, 2-18:1, 3-18:1), lipid particle | oleoyl-CoA + diglyceride (1-16:0, 2-18:1) => CoA + triglyceride (1-16:0, 2-18:1, 3-18:1) | lp | 2.3.1.20, 2.3.1.22 | Q59SS8 | 22345606
r_3283: TAG lipase (1-16:0, 2-18:1, 3-18:1), lipid particle | triglyceride (1-16:0, 2-18:1, 3-18:1) + H2O => H+ + oleate + diglyceride (1-16:0, 2-18:1) | lp | 3.1.1.-, 3.1.1.3 | A0A1D8PL60 or A0A1D8PIX8 or Q5AM72 or A0A1D8PIA5 or A0A1D8PRJ0 or A0A1D8PDD7 | 22345606
r_3300: DAG lipase (1-16:0, 2-18:1), lipid particle | diglyceride (1-16:0, 2-18:1) + H2O => H+ + oleate + 1-monoglyceride (16:0) | lp | 3.1.1.3 | A0A1D8PL60 | 22345606
r_2402: diacylglycerol acyltransferase (1-16:1, 2-16:1, 3-16:0), lipid particle | palmitoyl-CoA + diglyceride (1-16:1, 2-16:1) => CoA + triglyceride (1-16:1, 2-16:1, 3-16:0) | lp | 2.3.1.20, 2.3.1.22 | Q59SS8 | 22345606
r_3268: TAG lipase (1-16:1, 2-16:1, 3-16:0), lipid particle | triglyceride (1-16:1, 2-16:1, 3-16:0) + H2O => H+ + palmitate + diglyceride (1-16:1, 2-16:1) | lp | 3.1.1.-, 3.1.1.3 | A0A1D8PL60 or A0A1D8PIX8 or Q5AM72 or A0A1D8PIA5 or A0A1D8PRJ0 or A0A1D8PDD7 | 22345606
r_2410: diacylglycerol acyltransferase (1-16:1, 2-16:1, 3-16:1), lipid particle | palmitoleoyl-CoA(4-) + diglyceride (1-16:1, 2-16:1) => CoA + triglyceride (1-16:1, 2-16:1, 3-16:1) | lp | 2.3.1.20, 2.3.1.22 | Q59SS8 | 22345606
r_3269: TAG lipase (1-16:1, 2-16:1, 3-16:1), lipid particle | triglyceride (1-16:1, 2-16:1, 3-16:1) + H2O => H+ + palmitoleate + diglyceride (1-16:1, 2-16:1) | lp | 3.1.1.-, 3.1.1.3 | A0A1D8PL60 or A0A1D8PIX8 or Q5AM72 or A0A1D8PIA5 or A0A1D8PRJ0 or A0A1D8PDD7 | 22345606
r_2418: diacylglycerol acyltransferase (1-16:1, 2-16:1, 3-18:0), lipid particle | stearoyl-CoA + diglyceride (1-16:1, 2-16:1) => CoA + triglyceride (1-16:1, 2-16:1, 3-18:0) | lp | 2.3.1.20, 2.3.1.22 | Q59SS8 | 22345606
r_3270: TAG lipase (1-16:1, 2-16:1, 3-18:0), lipid particle | triglyceride (1-16:1, 2-16:1, 3-18:0) + H2O => H+ + stearate + diglyceride (1-16:1, 2-16:1) | lp | 3.1.1.-, 3.1.1.3 | A0A1D8PL60 or A0A1D8PIX8 or Q5AM72 or A0A1D8PIA5 or A0A1D8PRJ0 or A0A1D8PDD7 | 22345606
r_2426: diacylglycerol acyltransferase (1-16:1, 2-16:1, 3-18:1), lipid particle | oleoyl-CoA + diglyceride (1-16:1, 2-16:1) => CoA + triglyceride (1-16:1, 2-16:1, 3-18:1) | lp | 2.3.1.20, 2.3.1.22 | Q59SS8 | 22345606
r_3271: TAG lipase (1-16:1, 2-16:1, 3-18:1), lipid particle | triglyceride (1-16:1, 2-16:1, 3-18:1) + H2O => H+ + oleate + diglyceride (1-16:1, 2-16:1) | lp | 3.1.1.-, 3.1.1.3 | A0A1D8PL60 or A0A1D8PIX8 or Q5AM72 or A0A1D8PIA5 or A0A1D8PRJ0 or A0A1D8PDD7 | 22345606
r_3297: DAG lipase (1-16:1, 2-16:1), lipid particle | diglyceride (1-16:1, 2-16:1) + H2O => H+ + palmitoleate + 1-monoglyceride (16:1) | lp | 3.1.1.3 | Q5A4N0 or A0A1D8PL60 | 22345606
r_3309: MAG lipase (1-16:1), lipid particle | H2O + 1-monoglyceride (16:1) => H+ + palmitoleate + glycerol | lp | 3.1.1.23 | A0A1D8PR14 or A0A1D8PHY7 or Q5ABA5 or Q5ADY2 or A0A1D8PEQ8 or A0A1D8PHY7 or A0A1D8PJC7 | 22345606
r_2403: diacylglycerol acyltransferase (1-16:1, 2-18:1, 3-16:0), lipid particle | palmitoyl-CoA + diglyceride (1-16:1, 2-18:1) => CoA + triglyceride (1-16:1, 2-18:1, 3-16:0) | lp | 2.3.1.20, 2.3.1.22 | Q59SS8 | 22345606
r_3284: TAG lipase (1-16:1, 2-18:1, 3-16:0), lipid particle | triglyceride (1-16:1, 2-18:1, 3-16:0) + H2O => H+ + palmitate + diglyceride (1-16:1, 2-18:1) | lp | 3.1.1.-, 3.1.1.3 | A0A1D8PL60 or A0A1D8PIX8 or Q5AM72 or A0A1D8PIA5 or A0A1D8PRJ0 or A0A1D8PDD7 | 22345606
r_2411: diacylglycerol acyltransferase (1-16:1, 2-18:1, 3-16:1), lipid particle | palmitoleoyl-CoA(4-) + diglyceride (1-16:1, 2-18:1) => CoA + triglyceride (1-16:1, 2-18:1, 3-16:1) | lp | 2.3.1.20, 2.3.1.22 | Q59SS8 | 22345606
r_3285: TAG lipase (1-16:1, 2-18:1, 3-16:1), lipid particle | triglyceride (1-16:1, 2-18:1, 3-16:1) + H2O => H+ + palmitoleate + diglyceride (1-16:1, 2-18:1) | lp | 3.1.1.-, 3.1.1.3 | A0A1D8PL60 or A0A1D8PIX8 or Q5AM72 or A0A1D8PIA5 or A0A1D8PRJ0 or A0A1D8PDD7 | 22345606
r_2419: diacylglycerol acyltransferase (1-16:1, 2-18:1, 3-18:0), lipid particle | stearoyl-CoA + diglyceride (1-16:1, 2-18:1) => CoA + triglyceride (1-16:1, 2-18:1, 3-18:0) | lp | 2.3.1.20, 2.3.1.22 | Q59SS8 | 22345606
r_3286: TAG lipase (1-16:1, 2-18:1, 3-18:0), lipid particle | triglyceride (1-16:1, 2-18:1, 3-18:0) + H2O => H+ + stearate + diglyceride (1-16:1, 2-18:1) | lp | 3.1.1.-, 3.1.1.3 | A0A1D8PL60 or A0A1D8PIX8 or Q5AM72 or A0A1D8PIA5 or A0A1D8PRJ0 or A0A1D8PDD7 | 22345606
r_2427: diacylglycerol acyltransferase (1-16:1, 2-18:1, 3-18:1), lipid particle | oleoyl-CoA + diglyceride (1-16:1, 2-18:1) => CoA + triglyceride (1-16:1, 2-18:1, 3-18:1) | lp | 2.3.1.20, 2.3.1.22 | Q59SS8 | 22345606
r_3287: TAG lipase (1-16:1, 2-18:1, 3-18:1), lipid particle | triglyceride (1-16:1, 2-18:1, 3-18:1) + H2O => H+ + oleate + diglyceride (1-16:1, 2-18:1) | lp | 3.1.1.-, 3.1.1.3 | A0A1D8PL60 or A0A1D8PIX8 or Q5AM72 or A0A1D8PIA5 or A0A1D8PRJ0 or A0A1D8PDD7 | 22345606
r_3301: DAG lipase (1-16:1, 2-18:1), lipid particle | diglyceride (1-16:1, 2-18:1) + H2O => H+ + oleate + 1-monoglyceride (16:1) | lp | 3.1.1.3 | A0A1D8PL60 | 22345606
r_2404: diacylglycerol acyltransferase (1-18:0, 2-16:1, 3-16:0), lipid particle | palmitoyl-CoA + diglyceride (1-18:0, 2-16:1) => CoA + triglyceride (1-18:0, 2-16:1, 3-16:0) | lp | 2.3.1.20, 2.3.1.22 | Q59SS8 | 22345606
r_3272: TAG lipase (1-18:0, 2-16:1, 3-16:0), lipid particle | triglyceride (1-18:0, 2-16:1, 3-16:0) + H2O => H+ + palmitate + diglyceride (1-18:0, 2-16:1) | lp | 3.1.1.-, 3.1.1.3 | A0A1D8PL60 or A0A1D8PIX8 or Q5AM72 or A0A1D8PIA5 or A0A1D8PRJ0 or A0A1D8PDD7 | 22345606
r_2412: diacylglycerol acyltransferase (1-18:0, 2-16:1, 3-16:1), lipid particle | palmitoleoyl-CoA(4-) + diglyceride (1-18:0, 2-16:1) => CoA + triglyceride (1-18:0, 2-16:1, 3-16:1) | lp | 2.3.1.20, 2.3.1.22 | Q59SS8 | 22345606
r_3273: TAG lipase (1-18:0, 2-16:1, 3-16:1), lipid particle | triglyceride (1-18:0, 2-16:1, 3-16:1) + H2O => H+ + palmitoleate + diglyceride (1-18:0, 2-16:1) | lp | 3.1.1.-, 3.1.1.3 | A0A1D8PL60 or A0A1D8PIX8 or Q5AM72 or A0A1D8PIA5 or A0A1D8PRJ0 or A0A1D8PDD7 | 22345606
r_2420: diacylglycerol acyltransferase (1-18:0, 2-16:1, 3-18:0), lipid particle | stearoyl-CoA + diglyceride (1-18:0, 2-16:1) => CoA + triglyceride (1-18:0, 2-16:1, 3-18:0) | lp | 2.3.1.20, 2.3.1.22 | Q59SS8 | 22345606
r_3274: TAG lipase (1-18:0, 2-16:1, 3-18:0), lipid particle | triglyceride (1-18:0, 2-16:1, 3-18:0) + H2O => H+ + stearate + diglyceride (1-18:0, 2-16:1) | lp | 3.1.1.-, 3.1.1.3 | A0A1D8PL60 or A0A1D8PIX8 or Q5AM72 or A0A1D8PIA5 or A0A1D8PRJ0 or A0A1D8PDD7 | 22345606
r_2428: diacylglycerol acyltransferase (1-18:0, 2-16:1, 3-18:1), lipid particle | oleoyl-CoA + diglyceride (1-18:0, 2-16:1) => CoA + triglyceride (1-18:0, 2-16:1, 3-18:1) | lp | 2.3.1.20, 2.3.1.22 | Q59SS8 | 22345606
r_3275: TAG lipase (1-18:0, 2-16:1, 3-18:1), lipid particle | triglyceride (1-18:0, 2-16:1, 3-18:1) + H2O => H+ + oleate + diglyceride (1-18:0, 2-16:1) | lp | 3.1.1.-, 3.1.1.3 | A0A1D8PL60 or A0A1D8PIX8 or Q5AM72 or A0A1D8PIA5 or A0A1D8PRJ0 or A0A1D8PDD7 | 22345606
r_3298: DAG lipase (1-18:0, 2-16:1), lipid particle | diglyceride (1-18:0, 2-16:1) + H2O => H+ + palmitoleate + 1-monoglyceride (18:0) | lp | 3.1.1.3 | A0A1D8PL60 | 22345606
r_3310: MAG lipase (1-18:0), lipid particle | H2O + 1-monoglyceride (18:0) => H+ + stearate + glycerol | lp | 3.1.1.23 | A0A1D8PR14 or A0A1D8PHY7 or Q5ABA5 or Q5ADY2 or A0A1D8PEQ8 or A0A1D8PHY7 or A0A1D8PJC7 | 22345606
r_2405: diacylglycerol acyltransferase (1-18:0, 2-18:1, 3-16:0), lipid particle | palmitoyl-CoA + diglyceride (1-18:0, 2-18:1) => CoA + triglyceride (1-18:0, 2-18:1, 3-16:0) | lp | 2.3.1.20, 2.3.1.22 | Q59SS8 | 22345606
r_3288: TAG lipase (1-18:0, 2-18:1, 3-16:0), lipid particle | triglyceride (1-18:0, 2-18:1, 3-16:0) + H2O => H+ + palmitate + diglyceride (1-18:0, 2-18:1) | lp | 3.1.1.-, 3.1.1.3 | A0A1D8PL60 or A0A1D8PIX8 or Q5AM72 or A0A1D8PIA5 or A0A1D8PRJ0 or A0A1D8PDD7 | 22345606
r_2413: diacylglycerol acyltransferase (1-18:0, 2-18:1, 3-16:1), lipid particle | palmitoleoyl-CoA(4-) + diglyceride (1-18:0, 2-18:1) => CoA + triglyceride (1-18:0, 2-18:1, 3-16:1) | lp | 2.3.1.20, 2.3.1.22 | Q59SS8 | 22345606
r_3289: TAG lipase (1-18:0, 2-18:1, 3-16:1), lipid particle | triglyceride (1-18:0, 2-18:1, 3-16:1) + H2O => H+ + palmitoleate + diglyceride (1-18:0, 2-18:1) | lp | 3.1.1.-, 3.1.1.3 | A0A1D8PL60 or A0A1D8PIX8 or Q5AM72 or A0A1D8PIA5 or A0A1D8PRJ0 or A0A1D8PDD7 | 22345606
r_2421: diacylglycerol acyltransferase (1-18:0, 2-18:1, 3-18:0), lipid particle | stearoyl-CoA + diglyceride (1-18:0, 2-18:1) => CoA + triglyceride (1-18:0, 2-18:1, 3-18:0) | lp | 2.3.1.20, 2.3.1.22 | Q59SS8 | 22345606
r_3290: TAG lipase (1-18:0, 2-18:1, 3-18:0), lipid particle | triglyceride (1-18:0, 2-18:1, 3-18:0) + H2O => H+ + stearate + diglyceride (1-18:0, 2-18:1) | lp | 3.1.1.-, 3.1.1.3 | A0A1D8PL60 or A0A1D8PIX8 or Q5AM72 or A0A1D8PIA5 or A0A1D8PRJ0 or A0A1D8PDD7 | 22345606
r_2429: diacylglycerol acyltransferase (1-18:0, 2-18:1, 3-18:1), lipid particle | oleoyl-CoA + diglyceride (1-18:0, 2-18:1) => CoA + triglyceride (1-18:0, 2-18:1, 3-18:1) | lp | 2.3.1.20, 2.3.1.22 | Q59SS8 | 22345606
r_3291: TAG lipase (1-18:0, 2-18:1, 3-18:1), lipid particle | triglyceride (1-18:0, 2-18:1, 3-18:1) + H2O => H+ + oleate + diglyceride (1-18:0, 2-18:1) | lp | 3.1.1.-, 3.1.1.3 | A0A1D8PL60 or A0A1D8PIX8 or Q5AM72 or A0A1D8PIA5 or A0A1D8PRJ0 or A0A1D8PDD7 | 22345606
r_3302: DAG lipase (1-18:0, 2-18:1), lipid particle | diglyceride (1-18:0, 2-18:1) + H2O => H+ + oleate + 1-monoglyceride (18:0) | lp | 3.1.1.3 | A0A1D8PL60 | 22345606
r_2406: diacylglycerol acyltransferase (1-18:1, 2-16:1, 3-16:0), lipid particle | palmitoyl-CoA + diglyceride (1-18:1, 2-16:1) => CoA + triglyceride (1-18:1, 2-16:1, 3-16:0) | lp | 2.3.1.20, 2.3.1.22 | Q59SS8 | 22345606
r_3276: TAG lipase (1-18:1, 2-16:1, 3-16:0), lipid particle | triglyceride (1-18:1, 2-16:1, 3-16:0) + H2O => H+ + palmitate + diglyceride (1-18:1, 2-16:1) | lp | 3.1.1.-, 3.1.1.3 | A0A1D8PL60 or A0A1D8PIX8 or Q5AM72 or A0A1D8PIA5 or A0A1D8PRJ0 or A0A1D8PDD7 | 22345606
r_2414: diacylglycerol acyltransferase (1-18:1, 2-16:1, 3-16:1), lipid particle | palmitoleoyl-CoA(4-) + diglyceride (1-18:1, 2-16:1) => CoA + triglyceride (1-18:1, 2-16:1, 3-16:1) | lp | 2.3.1.20, 2.3.1.22 | Q59SS8 | 22345606
r_3277: TAG lipase (1-18:1, 2-16:1, 3-16:1), lipid particle | triglyceride (1-18:1, 2-16:1, 3-16:1) + H2O => H+ + palmitoleate + diglyceride (1-18:1, 2-16:1) | lp | 3.1.1.-, 3.1.1.3 | A0A1D8PL60 or A0A1D8PIX8 or Q5AM72 or A0A1D8PIA5 or A0A1D8PRJ0 or A0A1D8PDD7 | 22345606
r_2422: diacylglycerol acyltransferase (1-18:1, 2-16:1, 3-18:0), lipid particle | stearoyl-CoA + diglyceride (1-18:1, 2-16:1) => CoA + triglyceride (1-18:1, 2-16:1, 3-18:0) | lp | 2.3.1.20, 2.3.1.22 | Q59SS8 | 22345606
r_3278: TAG lipase (1-18:1, 2-16:1, 3-18:0), lipid particle | triglyceride (1-18:1, 2-16:1, 3-18:0) + H2O => H+ + stearate + diglyceride (1-18:1, 2-16:1) | lp | 3.1.1.-, 3.1.1.3 | A0A1D8PL60 or A0A1D8PIX8 or Q5AM72 or A0A1D8PIA5 or A0A1D8PRJ0 or A0A1D8PDD7 | 22345606
r_2430: diacylglycerol acyltransferase (1-18:1, 2-16:1, 3-18:1), lipid particle | oleoyl-CoA + diglyceride (1-18:1, 2-16:1) => CoA + triglyceride (1-18:1, 2-16:1, 3-18:1) | lp | 2.3.1.20, 2.3.1.22 | Q59SS8 | 22345606
r_3279: TAG lipase (1-18:1, 2-16:1, 3-18:1), lipid particle | triglyceride (1-18:1, 2-16:1, 3-18:1) + H2O => H+ + oleate + diglyceride (1-18:1, 2-16:1) | lp | 3.1.1.-, 3.1.1.3 | A0A1D8PL60 or A0A1D8PIX8 or Q5AM72 or A0A1D8PIA5 or A0A1D8PRJ0 or A0A1D8PDD7 | 22345606
r_3299: DAG lipase (1-18:1, 2-16:1), lipid particle | diglyceride (1-18:1, 2-16:1) + H2O => H+ + palmitoleate + 1-monoglyceride (18:1) | lp | 3.1.1.3 | A0A1D8PL60 | 22345606
r_3311: MAG lipase (1-18:1), lipid particle | H2O + 1-monoglyceride (18:1) => H+ + oleate + glycerol | lp | 3.1.1.23 | A0A1D8PR14 or A0A1D8PHY7 or Q5ABA5 or Q5ADY2 or A0A1D8PEQ8 or A0A1D8PHY7 or A0A1D8PJC7 | 22345606
r_2407: diacylglycerol acyltransferase (1-18:1, 2-18:1, 3-16:0), lipid particle | palmitoyl-CoA + diglyceride (1-18:1, 2-18:1) => CoA + triglyceride (1-18:1, 2-18:1, 3-16:0) | lp | 2.3.1.20, 2.3.1.22 | Q59SS8 | 22345606
r_3292: TAG lipase (1-18:1, 2-18:1, 3-16:0), lipid particle | triglyceride (1-18:1, 2-18:1, 3-16:0) + H2O => H+ + palmitate + diglyceride (1-18:1, 2-18:1) | lp | 3.1.1.-, 3.1.1.3 | A0A1D8PL60 or A0A1D8PIX8 or Q5AM72 or A0A1D8PIA5 or A0A1D8PRJ0 or A0A1D8PDD7 | 22345606
r_2415: diacylglycerol acyltransferase (1-18:1, 2-18:1, 3-16:1), lipid particle | palmitoleoyl-CoA(4-) + diglyceride (1-18:1, 2-18:1) => CoA + triglyceride (1-18:1, 2-18:1, 3-16:1) | lp | 2.3.1.20, 2.3.1.22 | Q59SS8 | 22345606
r_3293: TAG lipase (1-18:1, 2-18:1, 3-16:1), lipid particle | triglyceride (1-18:1, 2-18:1, 3-16:1) + H2O => H+ + palmitoleate + diglyceride (1-18:1, 2-18:1) | lp | 3.1.1.-, 3.1.1.3 | A0A1D8PL60 or A0A1D8PIX8 or Q5AM72 or A0A1D8PIA5 or A0A1D8PRJ0 or A0A1D8PDD7 | 22345606
r_2423: diacylglycerol acyltransferase (1-18:1, 2-18:1, 3-18:0), lipid particle | stearoyl-CoA + diglyceride (1-18:1, 2-18:1) => CoA + triglyceride (1-18:1, 2-18:1, 3-18:0) | lp | 2.3.1.20, 2.3.1.22 | Q59SS8 | 22345606
r_3294: TAG lipase (1-18:1, 2-18:1, 3-18:0), lipid particle | triglyceride (1-18:1, 2-18:1, 3-18:0) + H2O => H+ + stearate + diglyceride (1-18:1, 2-18:1) | lp | 3.1.1.-, 3.1.1.3 | A0A1D8PL60 or A0A1D8PIX8 or Q5AM72 or A0A1D8PIA5 or A0A1D8PRJ0 or A0A1D8PDD7 | 22345606
r_2431: diacylglycerol acyltransferase (1-18:1, 2-18:1, 3-18:1), lipid particle | oleoyl-CoA + diglyceride (1-18:1, 2-18:1) => CoA + triglyceride (1-18:1, 2-18:1, 3-18:1) | lp | 2.3.1.20, 2.3.1.22 | Q59SS8 | 22345606
r_3295: TAG lipase (1-18:1, 2-18:1, 3-18:1), lipid particle | triglyceride (1-18:1, 2-18:1, 3-18:1) + H2O => H+ + oleate + diglyceride (1-18:1, 2-18:1) | lp | 3.1.1.-, 3.1.1.3 | A0A1D8PL60 or A0A1D8PIX8 or Q5AM72 or A0A1D8PIA5 or A0A1D8PRJ0 or A0A1D8PDD7 | 22345606
r_3303: DAG lipase (1-18:1, 2-18:1), lipid particle | diglyceride (1-18:1, 2-18:1) + H2O => H+ + oleate + 1-monoglyceride (18:1) | lp | 3.1.1.3 | A0A1D8PL60 | 22345606
r_3224: DGPP phosphatase (1-16:0, 2-16:1), vacuolar membrane | H2O + 1,2-diacylglycerol 3-diphosphate (1-16:0, 2-16:1) => phosphatidate (1-16:0, 2-16:1) + phosphate + 2 H+ | vm | 3.1.3.4, 3.1.3.81 | Q59TT9 or Q59W68 or Q5AH74 or A0A1D8PPA6 | 22345606
r_3340: PA kinase (1-16:0, 2-16:1), vacuolar membrane | phosphatidate (1-16:0, 2-16:1) + H+ + ATP <=> ADP + 1,2-diacylglycerol 3-diphosphate (1-16:0, 2-16:1) | vm | - | - | -
r_3225: DGPP phosphatase (1-16:1, 2-16:1), vacuolar membrane | H2O + 1,2-diacylglycerol 3-diphosphate (1-16:1, 2-16:1) => phosphate + phosphatidate (1-16:1, 2-16:1) + 2 H+ | vm | 3.1.3.4, 3.1.3.81 | Q59TT9 or Q59W68 or Q5AH74 or A0A1D8PPA6 | 22345606
r_3341: PA kinase (1-16:1, 2-16:1), vacuolar membrane | phosphatidate (1-16:1, 2-16:1) + H+ + ATP <=> ADP + 1,2-diacylglycerol 3-diphosphate (1-16:1, 2-16:1) | vm | - | - | -
r_3226: DGPP phosphatase (1-18:0, 2-16:1), vacuolar membrane | H2O + 1,2-diacylglycerol 3-diphosphate (1-18:0, 2-16:1) => phosphate + phosphatidate (1-18:0, 2-16:1) + 2 H+ | vm | 3.1.3.4, 3.1.3.81 | Q59TT9 or Q59W68 or Q5AH74 or A0A1D8PPA6 | 22345606
r_3342: PA kinase (1-18:0, 2-16:1), vacuolar membrane | phosphatidate (1-18:0, 2-16:1) + H+ + ATP <=> ADP + 1,2-diacylglycerol 3-diphosphate (1-18:0, 2-16:1) | vm | - | - | -
r_3227: DGPP phosphatase (1-18:1, 2-16:1), vacuolar membrane | H2O + 1,2-diacylglycerol 3-diphosphate (1-18:1, 2-16:1) => phosphate + phosphatidate (1-18:1, 2-16:1) + 2 H+ | vm | 3.1.3.4, 3.1.3.81 | Q59TT9 or Q59W68 or Q5AH74 or A0A1D8PPA6 | 22345606
r_3343: PA kinase (1-18:1, 2-16:1), vacuolar membrane | phosphatidate (1-18:1, 2-16:1) + H+ + ATP <=> ADP + 1,2-diacylglycerol 3-diphosphate (1-18:1, 2-16:1) | vm | - | - | -
r_3228: DGPP phosphatase (1-16:0, 2-18:1), vacuolar membrane | H2O + 1,2-diacylglycerol 3-diphosphate (1-16:0, 2-18:1) => phosphate + phosphatidate (1-16:0, 2-18:1) + 2 H+ | vm | 3.1.3.4, 3.1.3.81 | Q59TT9 or Q59W68 or Q5AH74 or A0A1D8PPA6 | 22345606
r_3344: PA kinase (1-16:0, 2-18:1), vacuolar membrane | phosphatidate (1-16:0, 2-18:1) + H+ + ATP <=> ADP + 1,2-diacylglycerol 3-diphosphate (1-16:0, 2-18:1) | vm | - | - | -
r_3229: DGPP phosphatase (1-16:1, 2-18:1), vacuolar membrane | H2O + 1,2-diacylglycerol 3-diphosphate (1-16:1, 2-18:1) => phosphate + phosphatidate (1-16:1, 2-18:1) + 2 H+ | vm | 3.1.3.4, 3.1.3.81 | Q59TT9 or Q59W68 or Q5AH74 or A0A1D8PPA6 | 22345606
r_3345: PA kinase (1-16:1, 2-18:1), vacuolar membrane | phosphatidate (1-16:1, 2-18:1) + H+ + ATP <=> ADP + 1,2-diacylglycerol 3-diphosphate (1-16:1, 2-18:1) | vm | - | - | -
r_3230: DGPP phosphatase (1-18:0, 2-18:1), vacuolar membrane | H2O + 1,2-diacylglycerol 3-diphosphate (1-18:0, 2-18:1) => phosphate + phosphatidate (1-18:0, 2-18:1) + 2 H+ | vm | 3.1.3.4, 3.1.3.81 | Q59TT9 or Q59W68 or Q5AH74 or A0A1D8PPA6 | 22345606
r_3346: PA kinase (1-18:0, 2-18:1), vacuolar membrane | phosphatidate (1-18:0, 2-18:1) + H+ + ATP <=> ADP + 1,2-diacylglycerol 3-diphosphate (1-18:0, 2-18:1) | vm | - | - | -
r_3231: DGPP phosphatase (1-18:1, 2-18:1), vacuolar membrane | H2O + 1,2-diacylglycerol 3-diphosphate (1-18:1, 2-18:1) => phosphate + phosphatidate (1-18:1, 2-18:1) + 2 H+ | vm | 3.1.3.4, 3.1.3.81 | Q59TT9 or Q59W68 or Q5AH74 or A0A1D8PPA6 | 22345606
r_3347: PA kinase (1-18:1, 2-18:1), vacuolar membrane | phosphatidate (1-18:1, 2-18:1) + H+ + ATP <=> ADP + 1,2-diacylglycerol 3-diphosphate (1-18:1, 2-18:1) | vm | - | - | -
r_3232: DGPP phosphatase (1-16:0, 2-16:1), Golgi membrane | H2O + 1,2-diacylglycerol 3-diphosphate (1-16:0, 2-16:1) => phosphatidate (1-16:0, 2-16:1) + phosphate + 2 H+ | gm | 3.1.3.-, 3.1.3.4 | Q59TT9 | 22345606
r_3332: PA kinase (1-16:0, 2-16:1), Golgi membrane | phosphatidate (1-16:0, 2-16:1) + H+ + ATP <=> ADP + 1,2-diacylglycerol 3-diphosphate (1-16:0, 2-16:1) | gm | - | - | -
r_3233: DGPP phosphatase (1-16:1, 2-16:1), Golgi membrane | H2O + 1,2-diacylglycerol 3-diphosphate (1-16:1, 2-16:1) => phosphate + phosphatidate (1-16:1, 2-16:1) + 2 H+ | gm | 3.1.3.-, 3.1.3.4 | Q59TT9 | 22345606
r_3333: PA kinase (1-16:1, 2-16:1), Golgi membrane | phosphatidate (1-16:1, 2-16:1) + H+ + ATP <=> ADP + 1,2-diacylglycerol 3-diphosphate (1-16:1, 2-16:1) | gm | - | - | -
r_3234: DGPP phosphatase (1-18:0, 2-16:1), Golgi membrane | H2O + 1,2-diacylglycerol 3-diphosphate (1-18:0, 2-16:1) => phosphate + phosphatidate (1-18:0, 2-16:1) + 2 H+ | gm | 3.1.3.-, 3.1.3.4 | Q59TT9 | 22345606
r_3334: PA kinase (1-18:0, 2-16:1), Golgi membrane | phosphatidate (1-18:0, 2-16:1) + H+ + ATP <=> ADP + 1,2-diacylglycerol 3-diphosphate (1-18:0, 2-16:1) | gm | - | - | -
r_3235: DGPP phosphatase (1-18:1, 2-16:1), Golgi membrane | H2O + 1,2-diacylglycerol 3-diphosphate (1-18:1, 2-16:1) => phosphate + phosphatidate (1-18:1, 2-16:1) + 2 H+ | gm | 3.1.3.-, 3.1.3.4 | Q59TT9 | 22345606
r_3335: PA kinase (1-18:1, 2-16:1), Golgi membrane | phosphatidate (1-18:1, 2-16:1) + H+ + ATP <=> ADP + 1,2-diacylglycerol 3-diphosphate (1-18:1, 2-16:1) | gm | - | - | -
r_3236: DGPP phosphatase (1-16:0, 2-18:1), Golgi membrane | H2O + 1,2-diacylglycerol 3-diphosphate (1-16:0, 2-18:1) => phosphate + phosphatidate (1-16:0, 2-18:1) + 2 H+ | gm | 3.1.3.-, 3.1.3.4 | Q59TT9 | 22345606
r_3336: PA kinase (1-16:0, 2-18:1), Golgi membrane | phosphatidate (1-16:0, 2-18:1) + H+ + ATP <=> ADP + 1,2-diacylglycerol 3-diphosphate (1-16:0, 2-18:1) | gm | - | - | -
r_3237: DGPP phosphatase (1-16:1, 2-18:1), Golgi membrane | H2O + 1,2-diacylglycerol 3-diphosphate (1-16:1, 2-18:1) => phosphate + phosphatidate (1-16:1, 2-18:1) + 2 H+ | gm | 3.1.3.-, 3.1.3.4 | Q59TT9 | 22345606
r_3337: PA kinase (1-16:1, 2-18:1), Golgi membrane | phosphatidate (1-16:1, 2-18:1) + H+ + ATP <=> ADP + 1,2-diacylglycerol 3-diphosphate (1-16:1, 2-18:1) | gm | - | - | -
r_3238: DGPP phosphatase (1-18:0, 2-18:1), Golgi membrane | H2O + 1,2-diacylglycerol 3-diphosphate (1-18:0, 2-18:1) => phosphate + phosphatidate (1-18:0, 2-18:1) + 2 H+ | gm | 3.1.3.-, 3.1.3.4 | Q59TT9 | 22345606
r_3338: PA kinase (1-18:0, 2-18:1), Golgi membrane | phosphatidate (1-18:0, 2-18:1) + H+ + ATP <=> ADP + 1,2-diacylglycerol 3-diphosphate (1-18:0, 2-18:1) | gm | - | - | -
r_3239: DGPP phosphatase (1-18:1, 2-18:1), Golgi membrane | H2O + 1,2-diacylglycerol 3-diphosphate (1-18:1, 2-18:1) => phosphate + phosphatidate (1-18:1, 2-18:1) + 2 H+ | gm | 3.1.3.-, 3.1.3.4 | Q59TT9 | 22345606
r_3339: PA kinase (1-18:1, 2-18:1), Golgi membrane | phosphatidate (1-18:1, 2-18:1) + H+ + ATP <=> ADP + 1,2-diacylglycerol 3-diphosphate (1-18:1, 2-18:1) | gm | - | - | -